Pathway: Chlorocyclohexane and chlorobenzene degradation - Mycobacterium tuberculosis 7199-99
KEGG pathway mtub00361
Organism: Mycobacterium tuberculosis 7199-99 (Prokaryotes > Bacteria > Actinomycetota > Mycobacterium)
The steps and any description are KEGG's general ones. This genome's genes are matched to them by orthology.
Only part of this genome's gene assignments is listed here.
Class: Metabolism > Xenobiotics biodegradation and metabolism

[Reactions]
* 1,3,4,6-Tetrachloro-1,4-cyclohexadiene => 2,4,5-Trichloro-2,5-cyclohexadiene-1-ol. 1,3,4,6-Tetrachloro-1,4-cyclohexadiene + H2O <=> 2,4,5-Trichloro-2,5-cyclohexadiene-1-ol + Hydrochloric acid (R05369, EC 3.8.1.5). Catalysed by haloalkane dehalogenase: MT7199_1859, MT7199_2321, MT7199_2610.
* 2,4,5-Trichloro-2,5-cyclohexadiene-1-ol => 2,5-Dichloro-2,5-cyclohexadiene-1,4-diol. 2,4,5-Trichloro-2,5-cyclohexadiene-1-ol + H2O <=> 2,5-Dichloro-2,5-cyclohexadiene-1,4-diol + Hydrochloric acid (R05370, EC 3.8.1.5). Catalysed by haloalkane dehalogenase: MT7199_1859, MT7199_2321, MT7199_2610.
* 2,5-Dichloro-carboxymethylenebut-2-en-4-olide => 2,5-Dichloro-4-oxohex-2-enedioate. 2,5-Dichloro-carboxymethylenebut-2-en-4-olide + H2O <=> 2,5-Dichloro-4-oxohex-2-enedioate (R06835, EC 3.1.1.45). Catalysed by carboxymethylenebutenolidase: MT7199_2085, MT7199_2798.
* cis-2-Chloro-4-carboxymethylenebut-2-en-1,4-olide => 2-Chloromaleylacetate. cis-2-Chloro-4-carboxymethylenebut-2-en-1,4-olide + H2O <=> 2-Chloromaleylacetate (R05511, EC 3.1.1.45). Catalysed by carboxymethylenebutenolidase: MT7199_2085, MT7199_2798.
* trans-4-Carboxymethylenebut-2-en-4-olide => 2-Maleylacetate. trans-4-Carboxymethylenebut-2-en-4-olide + H2O <=> 2-Maleylacetate (R06838, EC 3.1.1.45). Catalysed by carboxymethylenebutenolidase: MT7199_2085, MT7199_2798.
* cis-4-Carboxymethylenebut-2-en-4-olide => 2-Maleylacetate. cis-4-Carboxymethylenebut-2-en-4-olide + H2O <=> 2-Maleylacetate (R03893, EC 3.1.1.45). Catalysed by carboxymethylenebutenolidase: MT7199_2085, MT7199_2798.
* Protoanemonin => cis-Acetylacrylate. Protoanemonin + H2O <=> cis-Acetylacrylate (R05510, EC 3.1.1.45). Catalysed by carboxymethylenebutenolidase: MT7199_2085, MT7199_2798.
* beta-1,2,3,4,5,6-Hexachlorocyclohexane => beta-2,3,4,5,6-Pentachlorocyclohexanol. beta-1,2,3,4,5,6-Hexachlorocyclohexane + H2O <=> beta-2,3,4,5,6-Pentachlorocyclohexanol + Hydrochloric acid (R07669, EC 3.8.1.5). Catalysed by haloalkane dehalogenase: MT7199_1859, MT7199_2321, MT7199_2610.
* beta-2,3,4,5,6-Pentachlorocyclohexanol => beta-2,3,5,6-Tetrachloro-1,4-cyclohexanediol. beta-2,3,4,5,6-Pentachlorocyclohexanol + H2O <=> beta-2,3,5,6-Tetrachloro-1,4-cyclohexanediol + Hydrochloric acid (R07670, EC 3.8.1.5). Catalysed by haloalkane dehalogenase: MT7199_1859, MT7199_2321, MT7199_2610.
* 2,3,5-Trichlorodienelactone => 2,3,5-Trichloromaleylacetate. 2,3,5-Trichlorodienelactone + H2O <=> 2,3,5-Trichloromaleylacetate (R09136, EC 3.1.1.45). Catalysed by carboxymethylenebutenolidase: MT7199_2085, MT7199_2798.
